One subsystem of AGORA2 Cutibacterium acnes HL110PA1, a genome-scale metabolic model of Cutibacterium acnes HL110PA1, version 2.01: 3 reactions and 2 genes.

1. alpha,beta-Dihydroxyethyl-TPP:formaldehyde glycolaldehydetransferase
   alpha,beta-Dihydroxyethyl-ThDP + formaldehyde <-> glycerone + proton + Thiamine diphosphate  (cytosol)
   Genes: WP_002526294.1

2. D-Xylulose-5-phosphate:formaldehyde glycolaldehydetransferase
   formaldehyde + D-xylulose 5-phosphate(2-) <-> glycerone + Glyceraldehyde 3-phosphate  (cytosol)
   Genes: WP_002526294.1

3. 5,10-Methylenetetrahydromethanopterin: NADP+ Oxidoreductase
   5,10-Methylenetetrahydromethanopterin + Nicotinamide adenine dinucleotide phosphate <-> 5,10-Methenyl-5,6,7,8-tetrahydromethanopterin + Nicotinamide adenine dinucleotide phosphate - reduced  (cytosol)
   Genes: WP_002543429.1

Genes: WP_002526294.1, WP_002543429.1

Subsystem: Methane metabolism